SRR9275516.asm1 (Gibbons-Lab/2021_microbiome_course_data): genome-scale metabolic model of an organism or community that the file does not name
File SRR9275516.asm1.xml.gz in the GitHub repository Gibbons-Lab/2021_microbiome_course_data.
Description: This model was built with CarveMe version 1.5.1

The model has 2101 reactions, 1350 metabolites and 524 genes. Metabolites by compartment: cytosol 874, extracellular space 242, periplasm 234.
The model file names no subsystems; reactions are grouped by the subsystem or pathway that their identifiers have in BiGG, VMH, KEGG or MetaCyc, so a group may be only a fragment of its pathway.

Subsystems (reactions, genes):
- Exchange and demand reactions: 244, 0
- Transport, Inner Membrane: 202, 94
- Transport: 167, 112
- Cofactor and Prosthetic Group Biosynthesis: 101, 69
- Alternate Carbon Metabolism: 97, 64
- Nucleotide Salvage Pathway: 93, 41
- Glycerophospholipid metabolism: 87, 8
- Transport, Outer Membrane Porin: 77, 2
- PHAs Metabolism: 68, 2
- Cell Envelope Biosynthesis: 46, 23
- Inorganic Ion Transport and Metabolism: 46, 42
- Transport, extracellular: 45, 27
- Amino Acid Metabolism: 41, 24
- Reactions with no subsystem: 41, 25
- Arginine and proline metabolism: 30, 19
- Methionine Metabolism: 29, 16
- Purine and Pyrimidine Biosynthesis: 28, 31
- Murein Recycling: 26, 10
- Glycolysis / Gluconeogenesis: 25, 26
- Fatty Acid Metabolism: 20, 9
- Tyrosine, Tryptophan, and Phenylalanine Metabolism: 20, 22
- Transport, Outer Membrane: 18, 0
- Valine, leucine, and isoleucine metabolism: 18, 16
- Cofactor and Prosthetic Group Metabolism: 17, 14
- Threonine and Lysine Metabolism: 16, 19
- Citric Acid Cycle: 14, 14
- Histidine metabolism: 14, 11
- Pentose phosphate pathway: 14, 13
- Cysteine Metabolism: 13, 12
- Amino acids and related molecules: 13, 9
- Nucleotide Metabolism: 13, 11
- Oxidative Phosphorylation: 13, 15
- Starch and sucrose metabolism: 13, 13
- Folate Metabolism: 13, 11
- ATP-driven transport: 12, 17
- Murein Biosynthesis: 11, 5
- Glycine and Serine Metabolism: 11, 15
- Butanoate metabolism: 10, 7
- Pyruvate metabolism: 10, 13
- Purine metabolism: 10, 7
- Alternate Carbon and Nitrogen source, Amines and Polyamines Metabolism: 10, 1
- Xenobiotic tolerance: 10, 1
- Membrane Lipid Metabolism: 8, 3
- Polyprenyl Metabolism: 8, 3
- Glutamate metabolism: 8, 15
- Metabolite Repair: 8, 2
- Alanine and Aspartate Metabolism: 7, 11
- Lipid Metabolism: 7, 4
- Fatty acid activation: 7, 5
- Transport, ABC system: 6, 11
- Carbohydrates and related molecules: 6, 4
- Nitrogen metabolism: 6, 5
- Glycine, serine and threonine metabolism: 6, 6
- Secondary transporters: 6, 4
- Iron uptake and metabolism: 6, 3
- Fructose and mannose metabolism: 5, 3
- Pentose and glucuronate interconversions: 5, 3
- Pyrimidine metabolism: 5, 4
- Folate biosynthesis: 5, 3
- Valine, leucine and isoleucine degradation: 5, 3
- Aromatic Compounds Degradation, B Ketoadipate pathway: 4, 1
- Lysine metabolism: 4, 3
- Methylglyoxal Metabolism: 4, 6
- Aromatic Compound degradation: 4, 2
- Redox Metabolism: 4, 2
- Glyoxylate and dicarboxylate metabolism: 4, 3
- Glyoxylate Metabolism: 4, 2
- Sterol Biosynthesis: 4, 1
- Fatty acid synthesis: 4, 1
- Mannan Metabolism: 4, 1
- Xylan Metabolism: 4, 2
- Vitamins and Cofactor Biosynthesis: 4, 2
- Anaplerotic Reactions: 4, 4
- Thiamine metabolism: 4, 3
- Central Metabolism: 3, 4
- Amino acid metabolism: Valine, Leucine and Isoleucine biosynthesis: 3, 3
- Transport of unknown mechanism: 3, 1
- Purine metabolism (De novo): 3, 4
- Cell Envelope Biosynthesis, Cellulose Metabolism: 3, 1
- Sulfur metabolism: 3, 0
- PEP-dependent transporter: 3, 2
- Galactose metabolism: 3, 2
- Inositol phosphate metabolism: 3, 2
- Nucleotides and nucleic acids: 3, 2
- Cell Wall/Membrane/Envelope Metabolism: 3, 2
- Ubiquinone and other terpenoid-quinone biosynthesis: 2, 0
- Benzoate degradation: 2, 1
- Riboflavin metabolism: 2, 3
- Selenoamino acid metabolism: 2, 2
- Lysine biosynthesis: 2, 2
- Nucleotides: 2, 2
- Stickland Reaction: 2, 3
- Glycerolipid metabolism: 2, 6
- Other Amino Acid Metabolism: 2, 3
- One carbon pool by folate: 2, 2
- NAD Metabolism: 2, 2
- Fatty Acid Degradation: 2, 5
- Energy Production and Conversion: 2, 1
- Lysine degradation: 2, 0
- Glucan Metabolism: 2, 2
- Terpenoid backbone biosynthesis: 2, 1
- Mannitol Metabolism: 2, 1
- Nicotinate and nicotinamide metabolism: 2, 1
- Biomass and maintenance functions: 2, 1
- TCA cycle: 2, 2
- Inorganic polyphosphates metabolism: 2, 1
- Aminosugar metabolism: 2, 2
- Pantothenate and CoA biosynthesis: 1, 0
- Aminosugars metabolism: 1, 1
- Amino acid metabolism: Cysteine and Methionine metabolism: 1, 2
- IMP Biosynthesis: 1, 2
- Phenylalanine, tyrosine and tryptophan biosynthesis: 1, 2
- Cofactor and Prosthetic Group Biosynthesis, Pantothenate and CoA Biosynthesis: 1, 1
- Alanine, aspartate and glutamate metabolism: 1, 1
- Cellulose Metabolism: 1, 1
- Carbon metabolism: 1, 0
- Heavy Metal Tolerance: 1, 1
- Alternate Carbon, Ascorbate and Aldarate Metabolism: 1, 1
- Pyrimidine catabolism: 1, 2
- Methionine Salvage: 1, 0
- Transport, solvent extrusion: 1, 1
- Methane metabolism: 1, 1
- Cholesterol metabolism: 1, 2
- Putative Transporters: 1, 1
- Sulfite metabolism: 1, 0
- Citrate cycle (TCA cycle): 1, 1
- Lipids: 1, 1
- Fatty acid elongation: 1, 1
- L-alpha-aminoadipic acid (L-AAA) biosynthesis: 1, 0
- Laminarine Metabolism: 1, 2
- Cysteine and methionine metabolism: 1, 0
- Cofactor biosynthesis: Folate biosynthesis: 1, 1
- beta-Alanine metabolism: 1, 1
- Other: 1, 0
- NO3 transport: 1, 0
- ORN transport: 1, 1
- Vitamin B6 metabolism: 1, 0
- Aromatic Acid Breakdown: 1, 0
- Phenylalanine metabolism: 1, 0
- Pyruvate metabolism/TCA Reactions: 1, 1
- Calvin cycle/Pentose phosphate pathway: 1, 1
- Propanoate metabolism: 1, 2
- CoA Biosynthesis: 1, 1
- Translation: 1, 2
- Raffinose Metabolism: 1, 1
- Alternate Carbon source: 1, 1
- Oxidoreduction of electron transfer metabolites: 1, 1
- MAL transport: 1, 0
- Sulfur Cysteine and methionine metabolism: 1, 0
- Thiamin Biosynthesis: 1, 1
- Tryptophan metabolism: 1, 4
- Peptidoglycan Metabolism: 1, 1
- Channel-type facilitator: 1, 1
- Coenzymes and prosthetic groups: 1, 0
- ROS Detoxification: 1, 0

Biomass reaction Biomass reaction: 0.000223 10-Formyltetrahydrofolate + 0.513689 L-Alanine + 0.000223 S-Adenosyl-L-methionine + 0.295792 L-Arginine + 0.241055 L-Asparagine + 0.241055 L-Aspartate + 54.1248 ATP + 0.005205 Calcium + 0.005205 Chloride + 0.000576 Coenzyme A + 0.0001 Co2+ + 0.133508 CTP + 0.000709 Copper + 0.09158 L-Cysteine + 0.026166 DATP + 0.027017 DCTP + 0.027017 DGTP + 0.026166 DTTP + 0.000223 Flavin adenine dinucleotide oxidized + 0.006715 Fe2+ + 0.007808 Iron (Fe3+) + 0.26316 L-Glutamine + 0.26316 L-Glutamate + 0.612638 Glycine + 0.215096 GTP + 48.6015 H2O + 0.094738 L-Histidine + 0.290529 L-Isoleucine + 0.195193 Potassium + 0.450531 L-Leucine + 0.343161 L-Lysine + 0.153686 L-Methionine + 0.008675 Magnesium + 0.000223 5,10-Methylenetetrahydrofolate + 0.000691 Manganese + 0.0001 Menaquinol 8 + 0.001831 Nicotinamide adenine dinucleotide + 0.000447 Nicotinamide adenine dinucleotide phosphate + 0.185265 L-Phenylalanine + 0.221055 L-Proline + 0.000223 Pyridoxal 5'-phosphate + 0.000223 Riboflavin C17H20N4O6 + 0.215792 L-Serine + 0.004338 Sulfate + 0.000223 5,6,7,8-Tetrahydrofolate + 0.000223 Thiamine diphosphate + 0.253687 L-Threonine + 0.056843 L-Tryptophan + 0.137896 L-Tyrosine + 0.1 Undecaprenyl-diphospho-N-acetylmuramoyl-(N-acetylglucosamine)-L-ala-D-glu-meso-2,6-diaminopimeloyl-D-ala-D-ala + 0.144104 UTP + 0.423162 L-Valine + 0.000341 Zinc => 53.95 ADP + 53.95 H+ + 53.9457 Phosphate + 0.773903 Diphosphate